One subsystem of Lreu_ca_gp_0531 (Lactobacillus_reuteri_MM41A_GEM), a genome-scale metabolic model of Limosilactobacillus reuteri: 3 reactions.
The model file names no subsystems; reactions are grouped by the subsystem or pathway that their identifiers have in BiGG, VMH, KEGG or MetaCyc, so a group may be only a fragment of its pathway.

reaction | equation | compartment | EC | gene rule | PMID
1,3-propanediol transporter via diffusion (extracellular to periplasm) | 1,3-Propanediol [extracellular space] <=> 1,3-Propanediol [periplasm] | several | - | - | -
Catechol transport via diffusion  extracellular to periplasm | Catechol [extracellular space] <=> Catechol [periplasm] | several | - | - | -
Maltohexaose transport via diffusion (extracellular to periplasm) irreversible | Maltohexaose [extracellular space] => Maltohexaose [periplasm] | several | - | - | -

Subsystem: Transport, Outer Membrane